Pathway: Biosynthesis of cofactors - Aneurinibacillus uraniidurans
KEGG pathway aud01240
Organism: Aneurinibacillus uraniidurans (Prokaryotes > Bacteria > Bacilli > Aneurinibacillus)
Projected from a reference pathway through KEGG orthologs, so not all of it need apply to this organism.
Only part of this genome's gene assignments is listed here.
Class: Pathway map

Biotin biosynthesis, pimeloyl-ACP/CoA => biotin (module M00123, complete in this genome):
Step 1: Pimeloyl-[acyl-carrier protein] => 8-Amino-7-oxononanoate. Pimeloyl-[acyl-carrier protein] + L-Alanine <=> 8-Amino-7-oxononanoate + Acyl-carrier protein + CO2 (R10124, EC 2.3.1.47). Catalysed by 8-amino-7-oxononanoate synthase: bioF (PO771_10350).
Step 2: New starting compound: Pimeloyl-CoA => 8-Amino-7-oxononanoate. Pimeloyl-CoA + L-Alanine <=> 8-Amino-7-oxononanoate + CoA + CO2 (R03210, EC 2.3.1.47). Catalysed by 8-amino-7-oxononanoate synthase: bioF.
Step 3: 8-Amino-7-oxononanoate => 7,8-Diaminononanoate. S-Adenosyl-L-methionine + 8-Amino-7-oxononanoate <=> S-Adenosyl-4-methylthio-2-oxobutanoate + 7,8-Diaminononanoate (R03231, EC 2.6.1.62). Catalysed by adenosylmethionine---8-amino-7-oxononanoate aminotransferase: bioA (PO771_12270).
Step 4: 7,8-Diaminononanoate => Dethiobiotin. ATP + 7,8-Diaminononanoate + CO2 <=> ADP + Orthophosphate + Dethiobiotin (R03182, EC 6.3.3.3). Catalysed by dethiobiotin synthetase: bioD (PO771_12265).
Step 5: Dethiobiotin => Biotin. Dethiobiotin + Sulfur donor + 2 S-Adenosyl-L-methionine + 2 e- + 2 H+ <=> Biotin + 2 L-Methionine + 2 5'-Deoxyadenosine (R01078, EC 2.8.1.6). Catalysed by biotin synthase: bioB (PO771_03675).

Coenzyme A biosynthesis, pantothenate => CoA (module M00120, complete in this genome):
Step 1: Pantothenate => D-4'-Phosphopantothenate. Reaction R03018.
Step 2: D-4'-Phosphopantothenate => (R)-4'-Phosphopantothenoyl-L-cysteine. CTP + D-4'-Phosphopantothenate + L-Cysteine <=> CMP + Diphosphate + (R)-4'-Phosphopantothenoyl-L-cysteine (R04231, EC 6.3.2.5). Catalysed by phosphopantothenoylcysteine decarboxylase / phosphopantothenate---cysteine ligase: coaBC (PO771_06450).
Step 3: (R)-4'-Phosphopantothenoyl-L-cysteine => Pantetheine 4'-phosphate. (R)-4'-Phosphopantothenoyl-L-cysteine <=> Pantetheine 4'-phosphate + CO2 (R03269, EC 4.1.1.36). Catalysed by phosphopantothenoylcysteine decarboxylase / phosphopantothenate---cysteine ligase: coaBC.
Step 4: Pantetheine 4'-phosphate => Dephospho-CoA. ATP + Pantetheine 4'-phosphate <=> Diphosphate + Dephospho-CoA (R03035, EC 2.7.7.3). Catalysed by pantetheine-phosphate adenylyltransferase: coaD (PO771_06540).
Step 5: Dephospho-CoA => CoA. ATP + Dephospho-CoA <=> ADP + CoA (R00130, EC 2.7.1.24). Catalysed by dephospho-CoA kinase: coaE (PO771_15475).

Adenine ribonucleotide biosynthesis, IMP => ADP,ATP (module M00049, complete in this genome):
Step 1: IMP => N6-(1,2-Dicarboxyethyl)-AMP. GTP + IMP + L-Aspartate <=> GDP + Orthophosphate + N6-(1,2-Dicarboxyethyl)-AMP (R01135, EC 6.3.4.4). Catalysed by adenylosuccinate synthase: PO771_00175.
Step 2: N6-(1,2-Dicarboxyethyl)-AMP => AMP. N6-(1,2-Dicarboxyethyl)-AMP <=> Fumarate + AMP (R01083, EC 4.3.2.2). Catalysed by adenylosuccinate lyase: purB (PO771_17110).
Step 3: AMP => ADP. Reaction R00127 or R00333.
Step 4: ADP => ATP. ATP + NDP <=> ADP + Nucleoside triphosphate (R00331, EC 2.7.4.6). Catalysed by nucleoside-diphosphate kinase: ndk (PO771_12610).

Cobalamin biosynthesis, cobyrinate a,c-diamide => cobalamin (module M00122, partly present):
Step 1: Cob(II)yrinate a,c diamide => Adenosyl cobyrinate a,c diamide. 2 ATP + 2 Cob(II)yrinate a,c diamide + [Reduced NADPH---hemoprotein reductase] <=> 2 Triphosphate + 2 Adenosyl cobyrinate a,c diamide + [Oxidized NADPH---hemoprotein reductase] (R12184, EC 2.5.1.17). Catalysed by cob(I)alamin adenosyltransferase: cobO (PO771_02415).
Step 2: Adenosyl cobyrinate a,c diamide => Adenosyl cobyrinate hexaamide. Reaction R05225.
Step 3: Adenosyl cobyrinate hexaamide => Adenosyl cobinamide. ATP + Adenosyl cobyrinate hexaamide + (R)-1-Aminopropan-2-ol <=> ADP + Orthophosphate + Adenosyl cobinamide (R07302, EC 6.3.1.10). Catalysed by adenosylcobinamide-phosphate synthase: cbiB (PO771_02450).
Step 4: Adenosyl cobinamide => Adenosyl cobinamide phosphate. Adenosyl cobinamide + ATP <=> Adenosyl cobinamide phosphate + ADP (R05221, EC 2.7.1.156). Catalysed by adenosylcobinamide kinase / adenosylcobinamide-phosphate guanylyltransferase: cobU (PO771_02425). Alternatively: Adenosyl cobinamide + GTP <=> Adenosyl cobinamide phosphate + GDP (R06558, EC 2.7.1.156). Catalysed by adenosylcobinamide kinase / adenosylcobinamide-phosphate guanylyltransferase: cobU.
  Alternative to steps 3-4: Adenosyl cobyrinate hexaamide => Adenosyl cobinamide phosphate. Adenosyl cobyrinate hexaamide + D-1-Aminopropan-2-ol O-phosphate + ATP <=> Adenosyl cobinamide phosphate + ADP + Orthophosphate (R06529, EC 6.3.1.10). Catalysed by adenosylcobinamide-phosphate synthase: cbiB.
Step 5: Adenosyl cobinamide phosphate => Adenosine-GDP-cobinamide. Adenosyl cobinamide phosphate + GTP <=> Adenosine-GDP-cobinamide + Diphosphate (R05222, EC 2.7.7.62). Catalysed by adenosylcobinamide kinase / adenosylcobinamide-phosphate guanylyltransferase: cobU.
Step 6: New starting compound: Dimethylbenzimidazole => N1-(5-Phospho-alpha-D-ribosyl)-5,6-dimethylbenzimidazole. Nicotinate D-ribonucleotide + Dimethylbenzimidazole <=> Nicotinate + N1-(5-Phospho-alpha-D-ribosyl)-5,6-dimethylbenzimidazole + H+ (R04148, EC 2.4.2.21). Catalysed by nicotinate-nucleotide--dimethylbenzimidazole phosphoribosyltransferase: cobT (PO771_02390).
Step 7: N1-(5-Phospho-alpha-D-ribosyl)-5,6-dimethylbenzimidazole => alpha-Ribazole. Reaction R04594.
Step 8: Adenosine-GDP-cobinamide + alpha-Ribazole => Cobamide coenzyme. Cobamide coenzyme + GMP <=> Adenosine-GDP-cobinamide + alpha-Ribazole (R05223, EC 2.7.8.26). Catalysed by adenosylcobinamide-GDP ribazoletransferase: cobS (PO771_02430).

Heme biosynthesis, plants and bacteria, glutamate => heme (module M00121, partly present):
Step 1: L-Glutamate => L-Glutamyl-tRNA(Glu). tRNA(Glu) + L-Glutamate + ATP <=> L-Glutamyl-tRNA(Glu) + Diphosphate + AMP (R05578, EC 6.1.1.24). Catalysed by nondiscriminating glutamyl-tRNA synthetase: gltX (PO771_18745).
Step 2: L-Glutamyl-tRNA(Glu) => (S)-4-Amino-5-oxopentanoate. L-Glutamyl-tRNA(Glu) + NADPH + H+ <=> (S)-4-Amino-5-oxopentanoate + tRNA(Glu) + NADP+ (R04109, EC 1.2.1.70). Catalysed by glutamyl-tRNA reductase: hemA (PO771_03775).
Step 3: (S)-4-Amino-5-oxopentanoate => 5-Aminolevulinate. Reaction R02272.
Step 4: 5-Aminolevulinate => Porphobilinogen. 2 5-Aminolevulinate <=> Porphobilinogen + 2 H2O (R00036, EC 4.2.1.24). Catalysed by porphobilinogen synthase: hemB (PO771_03795).
Step 5: Porphobilinogen => Hydroxymethylbilane. 4 Porphobilinogen + H2O <=> Hydroxymethylbilane + 4 Ammonia (R00084, EC 2.5.1.61). Catalysed by hydroxymethylbilane synthase: hemC (PO771_03785).
Step 6: Hydroxymethylbilane => Uroporphyrinogen III. Reaction R03165.
Step 7: Uroporphyrinogen III => Coproporphyrinogen III. Uroporphyrinogen III <=> Coproporphyrinogen III + 4 CO2 (R03197, EC 4.1.1.37). Catalysed by uroporphyrinogen decarboxylase: hemE (PO771_04550).
Step 8: Coproporphyrinogen III => Protoporphyrinogen IX. Reaction R03220 or R06895.
Step 9: Protoporphyrinogen IX => Protoporphyrin. Protoporphyrinogen IX + 3 Oxygen <=> Protoporphyrin + 3 Hydrogen peroxide (R03222, EC 1.3.3.4). Catalysed by protoporphyrinogen/coproporphyrinogen III oxidase: hemY (PO771_04540).
Step 10: Protoporphyrin => Heme. Protoporphyrin + Fe2+ <=> Heme + 2 H+ (R00310, EC 4.98.1.1). Catalysed by protoporphyrin/coproporphyrin ferrochelatase: hemH (PO771_04545).

Thiamine biosynthesis, prokaryotes, AIR (+ DXP/glycine) => TMP/TPP (module M00895, partly present):
Step 1: Sulfur-carrier protein => Adenylyl-[sulfur-carrier protein]. Reaction R07459.
Step 2: Adenylyl-[sulfur-carrier protein] => Thiocarboxy-[sulfur-carrier protein]. [Enzyme]-S-sulfanylcysteine + Adenylyl-[sulfur-carrier protein] + Reduced acceptor <=> AMP + Thiocarboxy-[sulfur-carrier protein] + [Enzyme]-cysteine + Acceptor (R07461, EC 2.8.1.4). Catalysed by tRNA uracil 4-sulfurtransferase: thiI (PO771_14210).
Step 3: New starting compound: Glycine => Iminoglycine. Glycine + Oxygen <=> Iminoglycine + Hydrogen peroxide (R07463, EC 1.4.3.19). Catalysed by glycine oxidase: thiO (PO771_14980).
Step 4: 1-Deoxy-D-xylulose 5-phosphate + Iminoglycine + Thiocarboxy-[sulfur-carrier protein] => 2-[(2R,5Z)-2-Carboxy-4-methylthiazol-5(2H)-ylidene]ethyl phosphate. 1-Deoxy-D-xylulose 5-phosphate + Iminoglycine + Thiocarboxy-[sulfur-carrier protein] <=> 2-[(2R,5Z)-2-Carboxy-4-methylthiazol-5(2H)-ylidene]ethyl phosphate + Sulfur-carrier protein + 2 H2O (R10247, EC 2.8.1.10). Catalysed by thiazole synthase: PO771_14990.
Step 5: 2-[(2R,5Z)-2-Carboxy-4-methylthiazol-5(2H)-ylidene]ethyl phosphate => 2-(2-Carboxy-4-methylthiazol-5-yl)ethyl phosphate. Reaction R09977.
Step 6: New starting compound: Aminoimidazole ribotide => 4-Amino-2-methyl-5-(phosphooxymethyl)pyrimidine. Aminoimidazole ribotide + S-Adenosyl-L-methionine <=> 4-Amino-2-methyl-5-(phosphooxymethyl)pyrimidine + 5'-Deoxyadenosine + L-Methionine + Formate + CO (R03472, EC 4.1.99.17). Catalysed by phosphomethylpyrimidine synthase: thiC (PO771_15260).
Step 7: 4-Amino-2-methyl-5-(phosphooxymethyl)pyrimidine => 4-Amino-5-hydroxymethyl-2-methylpyrimidine diphosphate. ATP + 4-Amino-2-methyl-5-(phosphooxymethyl)pyrimidine <=> ADP + 4-Amino-5-hydroxymethyl-2-methylpyrimidine diphosphate (R04509, EC 2.7.4.7). Catalysed by hydroxymethylpyrimidine/phosphomethylpyrimidine kinase: thiD (PO771_05445).
Step 8: 4-Amino-5-hydroxymethyl-2-methylpyrimidine diphosphate + 2-(2-Carboxy-4-methylthiazol-5-yl)ethyl phosphate => Thiamin monophosphate. 4-Amino-5-hydroxymethyl-2-methylpyrimidine diphosphate + 2-(2-Carboxy-4-methylthiazol-5-yl)ethyl phosphate <=> Thiamin monophosphate + Diphosphate + CO2 (R10712, EC 2.5.1.3). Catalysed by thiamine-phosphate pyrophosphorylase: thiE (PO771_08300).
Step 9: Thiamin monophosphate => Thiamin diphosphate. ATP + Thiamin monophosphate <=> ADP + Thiamin diphosphate (R00617, EC 2.7.4.16). Catalysed by thiamine-monophosphate kinase: thiL (PO771_17200).

Pimeloyl-ACP biosynthesis, BioC-BioH pathway, malonyl-ACP => pimeloyl-ACP (module M00572, partly present):
Step 1: Malonyl-[acyl-carrier protein] => Malonyl-[acp] methyl ester. Reaction R09543.
Step 2: Malonyl-[acp] methyl ester => 3-Ketoglutaryl-[acp] methyl ester. Malonyl-[acp] methyl ester + Malonyl-[acyl-carrier protein] <=> 3-Ketoglutaryl-[acp] methyl ester + CO2 + Acyl-carrier protein (R10115, EC 2.3.1.179). Catalysed by 3-oxoacyl-[acyl-carrier-protein] synthase II: fabF (PO771_06605), fabF (PO771_18130).
Step 3: 3-Ketoglutaryl-[acp] methyl ester => 3-Hydroxyglutaryl-[acp] methyl ester. 3-Ketoglutaryl-[acp] methyl ester + NADPH + H+ <=> 3-Hydroxyglutaryl-[acp] methyl ester + NADP+ (R10116, EC 1.1.1.100). Catalysed by 3-oxoacyl-[acyl-carrier protein] reductase: PO771_15155.
Step 4: 3-Hydroxyglutaryl-[acp] methyl ester => Enoylglutaryl-[acp] methyl ester. Reaction R10117.
Step 5: Enoylglutaryl-[acp] methyl ester => Glutaryl-[acp] methyl ester. Enoylglutaryl-[acp] methyl ester + NADPH + H+ <=> Glutaryl-[acp] methyl ester + NADP+ (R10118, EC 1.3.1.10). Catalysed by enoyl-[acyl-carrier protein] reductase I: fabI (PO771_05995).
Step 6: Glutaryl-[acp] methyl ester => 3-Ketopimeloyl-[acp] methyl ester. Glutaryl-[acp] methyl ester + Malonyl-[acyl-carrier protein] <=> 3-Ketopimeloyl-[acp] methyl ester + CO2 + Acyl-carrier protein (R10119, EC 2.3.1.179). Catalysed by 3-oxoacyl-[acyl-carrier-protein] synthase II: fabF.
Step 7: 3-Ketopimeloyl-[acp] methyl ester => 3-Hydroxypimeloyl-[acp] methyl ester. 3-Ketopimeloyl-[acp] methyl ester + NADPH + H+ <=> 3-Hydroxypimeloyl-[acp] methyl ester + NADP+ (R10120, EC 1.1.1.100). Catalysed by 3-oxoacyl-[acyl-carrier protein] reductase: PO771_15155.
Step 8: 3-Hydroxypimeloyl-[acp] methyl ester => Enoylpimeloyl-[acp] methyl ester. Reaction R10121.
Step 9: Enoylpimeloyl-[acp] methyl ester => Pimeloyl-[acyl-carrier protein] methyl ester. Enoylpimeloyl-[acp] methyl ester + NADPH + H+ <=> Pimeloyl-[acyl-carrier protein] methyl ester + NADP+ (R10122, EC 1.3.1.10). Catalysed by enoyl-[acyl-carrier protein] reductase I: fabI.
Step 10: Pimeloyl-[acyl-carrier protein] methyl ester => Pimeloyl-[acyl-carrier protein]. Reaction R09725.

Heme biosynthesis, bacteria, glutamyl-tRNA => coproporphyrin III => heme (module M00926, partly present):
Step 1: L-Glutamyl-tRNA(Glu) => (S)-4-Amino-5-oxopentanoate. Reaction R04109 (hemA), as in step 2 of module M00121.
Step 2: (S)-4-Amino-5-oxopentanoate => 5-Aminolevulinate. Reaction R02272.
Step 3: 5-Aminolevulinate => Porphobilinogen. Reaction R00036 (hemB), as in step 4 of module M00121.
Step 4: Porphobilinogen => Hydroxymethylbilane. Reaction R00084 (hemC), as in step 5 of module M00121.
Step 5: Hydroxymethylbilane => Uroporphyrinogen III. Reaction R03165.
Step 6: Uroporphyrinogen III => Coproporphyrinogen III. Reaction R03197 (hemE), as in step 7 of module M00121.
Step 7: Coproporphyrinogen III => Coproporphyrin III. Coproporphyrinogen III + 3 Oxygen <=> Coproporphyrin III + 3 Hydrogen peroxide (R04178, EC 1.3.3.15). Catalysed by protoporphyrinogen/coproporphyrinogen III oxidase: hemY.
Step 8: Coproporphyrin III => Fe-coproporphyrin III. Fe-coproporphyrin III + 2 H+ <=> Coproporphyrin III + Fe2+ (R11329, EC 4.99.1.9). Catalysed by protoporphyrin/coproporphyrin ferrochelatase: hemH.
Step 9: Fe-coproporphyrin III => Heme. Reaction R11522.

Menaquinone biosynthesis, futalosine pathway (module M00930, partly present):
Step 1: Chorismate => 3-[(1-Carboxyvinyl)oxy]benzoate. Reaction R10666.
Step 2: 3-[(1-Carboxyvinyl)oxy]benzoate => 6-Amino-6-deoxyfutalosine. S-Adenosyl-L-methionine + 3-[(1-Carboxyvinyl)oxy]benzoate + H2O <=> 6-Amino-6-deoxyfutalosine + L-Methionine + HCO3- (R10667, EC 2.5.1.120). Catalysed by aminodeoxyfutalosine synthase: mqnE (PO771_03300).
Step 3: 6-Amino-6-deoxyfutalosine => Futalosine. Reaction R10695.
Step 4: Futalosine => Dehypoxanthine futalosine. Futalosine + H2O <=> Dehypoxanthine futalosine + Hypoxanthine (R08587, EC 3.2.2.26). Catalysed by futalosine hydrolase: PO771_08370.
Step 5: Dehypoxanthine futalosine => Cyclic dehypoxanthine futalosine. Dehypoxanthine futalosine + S-Adenosyl-L-methionine <=> Cyclic dehypoxanthine futalosine + 5'-Deoxyadenosine + L-Methionine (R08588, EC 1.21.98.1). Catalysed by cyclic dehypoxanthinyl futalosine synthase: mqnC (PO771_15435).
Step 6: Cyclic dehypoxanthine futalosine => 1,4-Dihydroxy-6-naphthoate. Cyclic dehypoxanthine futalosine <=> 1,4-Dihydroxy-6-naphthoate + Glycerone (R08589, EC 4.1.99.29). Catalysed by 5,8-dihydroxy-2-naphthoate synthase: PO771_08365.

Pyrimidine ribonucleotide biosynthesis, UMP => UDP/UTP,CDP/CTP (module M00052, partly present):
Step 1: UMP <=> UDP. ATP + UMP <=> ADP + UDP (R00158, EC 2.7.4.22). Catalysed by uridylate kinase: pyrH (PO771_06945).
Step 2: UDP <=> UTP. ATP + UDP <=> ADP + UTP (R00156, EC 2.7.4.6). Catalysed by nucleoside-diphosphate kinase: ndk.
Step 3: UTP => CTP. Reaction R00571 or R00573.
Step 4: CTP <=> CDP. ATP + CDP <=> ADP + CTP (R00570, EC 2.7.4.6). Catalysed by nucleoside-diphosphate kinase: ndk.

C1-unit interconversion, prokaryotes (module M00140, partly present):
Step 1: Tetrahydrofolate => 5,10-Methylenetetrahydrofolate. 5,10-Methylenetetrahydrofolate + Glycine + H2O <=> Tetrahydrofolate + L-Serine (R00945, EC 2.1.2.1). Catalysed by glycine hydroxymethyltransferase: PO771_01080.
Step 2: 5,10-Methylenetetrahydrofolate <=> 5,10-Methenyltetrahydrofolate. 5,10-Methylenetetrahydrofolate + NADP+ <=> 5,10-Methenyltetrahydrofolate + NADPH (R01220, EC 1.5.1.5). Catalysed by methylenetetrahydrofolate dehydrogenase (NADP+) / methenyltetrahydrofolate cyclohydrolase: folD (PO771_05935).
Step 3: 5,10-Methenyltetrahydrofolate <=> 10-Formyltetrahydrofolate. 5,10-Methenyltetrahydrofolate + H2O <=> 10-Formyltetrahydrofolate + H+ (R01655, EC 3.5.4.9). Catalysed by methylenetetrahydrofolate dehydrogenase (NADP+) / methenyltetrahydrofolate cyclohydrolase: folD.
Step 4: 10-Formyltetrahydrofolate => Tetrahydrofolate. Reaction R00943.

NAD biosynthesis, aspartate => quinolinate => NAD (module M00115, partly present):
Step 1: L-Aspartate => Iminoaspartate. L-Aspartate + Oxygen <=> Iminoaspartate + Hydrogen peroxide (R00481, EC 1.4.3.16). Catalysed by L-aspartate oxidase: nadB (PO771_18910).
Step 2: Iminoaspartate => Quinolinate. Reaction R04292.
Step 3: Quinolinate => Nicotinate D-ribonucleotide. Nicotinate D-ribonucleotide + Diphosphate + CO2 <=> Quinolinate + 5-Phospho-alpha-D-ribose 1-diphosphate (R03348, EC 2.4.2.19). Catalysed by nicotinate-nucleotide pyrophosphorylase (carboxylating): nadC (PO771_18905).
Step 4: Nicotinate D-ribonucleotide => Deamino-NAD+. Reaction R03005.
Step 5: Deamino-NAD+ => NAD+. ATP + Deamino-NAD+ + Ammonia <=> AMP + Diphosphate + NAD+ (R00189, EC 6.3.1.5). Catalysed by NAD+ synthase: nadE (PO771_08485).

Pantothenate biosynthesis, valine/L-aspartate => pantothenate (module M00119, partly present):
Step 1: L-Valine <=> 3-Methyl-2-oxobutanoic acid. Reaction R01214.
Step 2: 3-Methyl-2-oxobutanoic acid => 2-Dehydropantoate. 5,10-Methylenetetrahydrofolate + 3-Methyl-2-oxobutanoic acid + H2O <=> Tetrahydrofolate + 2-Dehydropantoate (R01226, EC 2.1.2.11). Catalysed by 3-methyl-2-oxobutanoate hydroxymethyltransferase: panB (PO771_12440).
Step 3: 2-Dehydropantoate => (R)-Pantoate. Reaction R02472.
Step 4: New starting compound: L-Aspartate => beta-Alanine. L-Aspartate <=> beta-Alanine + CO2 (R00489, EC 4.1.1.11). Catalysed by aspartate 1-decarboxylase: panD (PO771_12430).
Step 5: (R)-Pantoate + beta-Alanine => Pantothenate. ATP + (R)-Pantoate + beta-Alanine <=> AMP + Diphosphate + Pantothenate (R02473, EC 6.3.2.1). Catalysed by pantoate--beta-alanine ligase: panC (PO771_12435).

Lipoic acid biosynthesis, plants and bacteria, octanoyl-ACP => dihydrolipoyl-E2/H (module M00881, partly present):
Step 1: Octanoyl-[acp] => [Lipoyl-carrier protein E2]-N6-octanoyl-L-lysine. Reaction R12427.
Step 2: [Lipoyl-carrier protein E2]-N6-octanoyl-L-lysine => Enzyme N6-(dihydrolipoyl)lysine. [Lipoyl-carrier protein E2]-N6-octanoyl-L-lysine + [Fe-S] cluster scaffold protein carrying a [4Fe-4S]2+ cluster + 2 S-Adenosyl-L-methionine + 2 Reduced [2Fe-2S] ferredoxin + 8 H+ <=> Enzyme N6-(dihydrolipoyl)lysine + [Fe-S] cluster scaffold protein + 2 Hydrogen sulfide + 4 Fe2+ + 2 L-Methionine + 2 5'-Deoxyadenosine + 2 Oxidized [2Fe-2S] ferredoxin (R12423, EC 2.8.1.8). Catalysed by lipoyl synthase: lipA (PO771_03070).
Step 3: From the substrate of step 1: Octanoyl-[acp] => [Glycine cleavage system H]-N6-octanoyl-L-lysine. Reaction R12428.
Step 4: [Glycine cleavage system H]-N6-octanoyl-L-lysine => Dihydrolipoylprotein. [Glycine cleavage system H]-N6-octanoyl-L-lysine + [Fe-S] cluster scaffold protein carrying a [4Fe-4S]2+ cluster + 2 S-Adenosyl-L-methionine + 2 Reduced [2Fe-2S] ferredoxin + 8 H+ <=> Dihydrolipoylprotein + [Fe-S] cluster scaffold protein + 2 Hydrogen sulfide + 4 Fe2+ + 2 L-Methionine + 2 5'-Deoxyadenosine + 2 Oxidized [2Fe-2S] ferredoxin (R12424, EC 2.8.1.8). Catalysed by lipoyl synthase: lipA.

Further reactions:
  Uroporphyrinogen III => Precorrin 2. 2 S-Adenosyl-L-methionine + Uroporphyrinogen III <=> 2 S-Adenosyl-L-homocysteine + Precorrin 2 (R03194, EC 2.1.1.107). Catalysed by uroporphyrin-III C-methyltransferase: cobA (PO771_16480).
  Cobalt-sirohydrochlorin => Cobalt-factor III. Cobalt-sirohydrochlorin + S-Adenosyl-L-methionine <=> Cobalt-factor III + S-Adenosyl-L-homocysteine (R05808, EC 2.1.1.151). Catalysed by precorrin-2/cobalt-factor-2 C20-methyltransferase: cobI (PO771_19300).
  Cobalt-factor III => Cobalt-precorrin 4. S-Adenosyl-L-methionine + Cobalt-factor III + Reduced acceptor <=> S-Adenosyl-L-homocysteine + Cobalt-precorrin 4 + Acceptor (R11580, EC 2.1.1.272). Catalysed by cobalt-factor III methyltransferase: cobJ (PO771_19330).
  Cobalt-precorrin 4 => Cobalt-precorrin 5A. Cobalt-precorrin 4 + S-Adenosyl-L-methionine <=> Cobalt-precorrin 5A + S-Adenosyl-L-homocysteine (R05810, EC 2.1.1.271). Catalysed by precorrin-4/cobalt-precorrin-4 C11-methyltransferase: cobM (PO771_19295).
  Cobalt-precorrin 6 => Cobalt-dihydro-precorrin 6. Cobalt-precorrin 6 + NADH + H+ <=> Cobalt-dihydro-precorrin 6 + NAD+ (R05812, EC 1.3.1.106). Catalysed by precorrin-6A/cobalt-precorrin-6A reductase: cobK (PO771_19320).
  Cobalt-dihydro-precorrin 6 => Cobalt-precorrin 7. Cobalt-dihydro-precorrin 6 + S-Adenosyl-L-methionine <=> Cobalt-precorrin 7 + S-Adenosyl-L-homocysteine + CO2 (R07774, EC 2.1.1.196). Catalysed by precorrin-6B C5,15-methyltransferase / cobalt-precorrin-6B C5,C15-methyltransferase: cbiE (PO771_19305).
  Cobalt-precorrin 7 => Cobalt-precorrin 8. Cobalt-precorrin 7 + S-Adenosyl-L-methionine <=> Cobalt-precorrin 8 + S-Adenosyl-L-homocysteine (R07775, EC 2.1.1.289). Catalysed by precorrin-6B C5,15-methyltransferase / cobalt-precorrin-6B C5,C15-methyltransferase: cbiE.
  Precorrin 2 => Precorrin 3A. S-Adenosyl-L-methionine + Precorrin 2 <=> S-Adenosyl-L-homocysteine + Precorrin 3A + H+ (R03948, EC 2.1.1.130). Catalysed by precorrin-2/cobalt-factor-2 C20-methyltransferase: cobI.
  Precorrin 4 => Precorrin 5. S-Adenosyl-L-methionine + Precorrin 4 <=> S-Adenosyl-L-homocysteine + Precorrin 5 (R05181, EC 2.1.1.133). Catalysed by precorrin-4/cobalt-precorrin-4 C11-methyltransferase: cobM.
  Precorrin 6X => Precorrin 6Y. Precorrin 6Y + NADP+ <=> Precorrin 6X + NADPH + H+ (R05150, EC 1.3.1.54). Catalysed by precorrin-6A/cobalt-precorrin-6A reductase: cobK.
  Precorrin 6Y => Precorrin 8X. 2 S-Adenosyl-L-methionine + Precorrin 6Y <=> 2 S-Adenosyl-L-homocysteine + Precorrin 8X + CO2 (R05149, EC 2.1.1.132). Catalysed by precorrin-6B C5,15-methyltransferase / cobalt-precorrin-6B C5,C15-methyltransferase: cbiE.
  2,5-Diamino-6-(5-phospho-D-ribosylamino)pyrimidin-4(3H)-one => 5-Amino-6-(5'-phosphoribosylamino)uracil. 2,5-Diamino-6-(5-phospho-D-ribosylamino)pyrimidin-4(3H)-one + H2O <=> 5-Amino-6-(5'-phosphoribosylamino)uracil + Ammonia (R03459, EC 3.5.4.26). Catalysed by diaminohydroxyphosphoribosylaminopyrimidine deaminase / 5-amino-6-(5-phosphoribosylamino)uracil reductase: ribD (PO771_13165).
  5-Amino-6-(5'-phosphoribosylamino)uracil => 5-Amino-6-(5'-phospho-D-ribitylamino)uracil. 5-Amino-6-(5'-phospho-D-ribitylamino)uracil + NADP+ <=> 5-Amino-6-(5'-phosphoribosylamino)uracil + NADPH + H+ (R03458, EC 1.1.1.193). Catalysed by diaminohydroxyphosphoribosylaminopyrimidine deaminase / 5-amino-6-(5-phosphoribosylamino)uracil reductase: ribD.
  5-Amino-6-(1-D-ribitylamino)uracil + L-3,4-Dihydroxybutan-2-one 4-phosphate => 6,7-Dimethyl-8-(D-ribityl)lumazine. 5-Amino-6-(1-D-ribitylamino)uracil + L-3,4-Dihydroxybutan-2-one 4-phosphate <=> 6,7-Dimethyl-8-(D-ribityl)lumazine + 2 H2O + Orthophosphate (R04457, EC 2.5.1.78). Catalysed by 6,7-dimethyl-8-ribityllumazine synthase: ribE (PO771_13150).
  6,7-Dimethyl-8-(D-ribityl)lumazine => Riboflavin. 2 6,7-Dimethyl-8-(D-ribityl)lumazine <=> Riboflavin + 5-Amino-6-(1-D-ribitylamino)uracil (R00066, EC 2.5.1.9). Catalysed by riboflavin synthase: ribE (PO771_13160).
  4-Hydroxybenzoate + all-trans-Polyprenyl diphosphate => 4-Hydroxy-3-polyprenylbenzoate. all-trans-Polyprenyl diphosphate + 4-Hydroxybenzoate <=> 4-Hydroxy-3-polyprenylbenzoate + Diphosphate (R05000, EC 2.5.1.39). Catalysed by 4-hydroxybenzoate polyprenyltransferase: ubiA (PO771_12630).
  7,8-Dihydroneopterin => 6-(Hydroxymethyl)-7,8-dihydropterin. 7,8-Dihydroneopterin <=> Glycolaldehyde + 6-(Hydroxymethyl)-7,8-dihydropterin (R03504, EC 4.1.2.25). Catalysed by 7,8-dihydroneopterin aldolase/epimerase/oxygenase: folB (PO771_18865).
  6-(Hydroxymethyl)-7,8-dihydropterin => Dihydropteroate. 6-(Hydroxymethyl)-7,8-dihydropterin + 4-Aminobenzoate <=> Dihydropteroate + H2O (R03066, EC 2.5.1.15). Catalysed by dihydropteroate synthase: folP (PO771_18870).
  6-Hydroxymethyl-7,8-dihydropterin diphosphate => Dihydropteroate. 6-Hydroxymethyl-7,8-dihydropterin diphosphate + 4-Aminobenzoate <=> Diphosphate + Dihydropteroate (R03067, EC 2.5.1.15). Catalysed by dihydropteroate synthase: folP.
  2-Oxo-3-hydroxy-4-phosphobutanoate <=> O-Phospho-4-hydroxy-L-threonine. O-Phospho-4-hydroxy-L-threonine + 2-Oxoglutarate <=> 2-Oxo-3-hydroxy-4-phosphobutanoate + L-Glutamate (R05085, EC 2.6.1.52). Catalysed by phosphoserine aminotransferase: serC (PO771_11230).
  L-Glutamine => Carbamoyl phosphate. 2 ATP + L-Glutamine + HCO3- + H2O <=> 2 ADP + Orthophosphate + L-Glutamate + Carbamoyl phosphate (R00575, EC 6.3.5.5). Catalysed by carbamoyl-phosphate synthase large subunit: carB (PO771_01715), carB (PO771_06370).
  Carbamoyl phosphate => N-Carbamoyl-L-aspartate. Carbamoyl phosphate + L-Aspartate <=> Orthophosphate + N-Carbamoyl-L-aspartate (R01397, EC 2.1.3.2). Catalysed by aspartate carbamoyltransferase catalytic subunit: pyrB (PO771_08320).
  (S)-Dihydroorotate => Orotate. (S)-Dihydroorotate + NAD+ <=> Orotate + H+ + NADH (R01869, EC 1.3.1.14). Catalysed by dihydroorotate dehydrogenase electron transfer subunit: PO771_06375.
  Orotate + 5-Phospho-alpha-D-ribose 1-diphosphate => Orotidine 5'-phosphate. Orotidine 5'-phosphate + Diphosphate <=> Orotate + 5-Phospho-alpha-D-ribose 1-diphosphate (R01870, EC 2.4.2.10). Catalysed by orotate phosphoribosyltransferase: pyrE (PO771_06390).
  Orotidine 5'-phosphate => UMP. Orotidine 5'-phosphate <=> UMP + CO2 (R00965, EC 4.1.1.23). Catalysed by orotidine-5'-phosphate decarboxylase: pyrF (PO771_06385).
  Pimelate => Pimeloyl-CoA. ATP + Pimelate + CoA <=> AMP + Diphosphate + Pimeloyl-CoA (R03209, EC 6.2.1.14). Catalysed by 6-carboxyhexanoate--CoA ligase: bioW (PO771_10355).
  GTP => (8S)-3',8-Cyclo-7,8-dihydroguanosine 5'-triphosphate. GTP + S-Adenosyl-L-methionine + Reduced acceptor <=> (8S)-3',8-Cyclo-7,8-dihydroguanosine 5'-triphosphate + 5'-Deoxyadenosine + L-Methionine + Acceptor (R09394, EC 4.1.99.22). Catalysed by GTP 3',8-cyclase: moaA (PO771_14775).
  (8S)-3',8-Cyclo-7,8-dihydroguanosine 5'-triphosphate => Precursor Z. (8S)-3',8-Cyclo-7,8-dihydroguanosine 5'-triphosphate + H2O <=> Precursor Z + Diphosphate (R11372, EC 4.6.1.17). Catalysed by cyclic pyranopterin monophosphate synthase: moaC (PO771_14770).
  8-Amino-7-(carboxyamino)nonanoate => Dethiobiotin. 8-Amino-7-(carboxyamino)nonanoate + ATP <=> Dethiobiotin + ADP + Orthophosphate (R12934, EC 6.3.3.3). Catalysed by dethiobiotin synthetase: bioD.
  D-Ribose 5-phosphate + D-Glyceraldehyde 3-phosphate + L-Glutamine => Pyridoxal phosphate. D-Ribose 5-phosphate + D-Glyceraldehyde 3-phosphate + L-Glutamine <=> Pyridoxal phosphate + L-Glutamate + 3 H2O + Orthophosphate (R10089, EC 4.3.3.6). Catalysed by pyridoxal 5'-phosphate synthase pdxS subunit: pdxS (PO771_19370); pyridoxal 5'-phosphate synthase pdxT subunit: pdxT (PO771_19365).
  4-Amino-4-deoxychorismate => 4-Aminobenzoate. 4-Amino-4-deoxychorismate <=> 4-Aminobenzoate + Pyruvate (R05553, EC 4.1.3.38). Catalysed by 4-amino-4-deoxychorismate lyase: pabC (PO771_18875).
  Heme => Heme O. Heme + H2O + trans,trans-Farnesyl diphosphate <=> Heme O + Diphosphate (R07411, EC 2.5.1.141). Catalysed by heme o synthase: cyoE (PO771_02210), cyoE (PO771_18040).
  GTP => 7,8-Dihydroneopterin 3'-triphosphate. GTP + H2O <=> 7,8-Dihydroneopterin 3'-triphosphate + Formate (R00424, EC 3.5.4.16). Catalysed by GTP cyclohydrolase IA: folE (PO771_14145).
  7,8-Dihydroneopterin 3'-triphosphate => 6-Pyruvoyltetrahydropterin. 7,8-Dihydroneopterin 3'-triphosphate <=> 6-Pyruvoyltetrahydropterin + Triphosphate (R04286, EC 4.2.3.12). Catalysed by 6-pyruvoyltetrahydropterin/6-carboxytetrahydropterin synthase: queD (PO771_14930).
  4-Methyl-5-(2-phosphooxyethyl)thiazole + 4-Amino-5-hydroxymethyl-2-methylpyrimidine diphosphate => Thiamin monophosphate. 4-Amino-5-hydroxymethyl-2-methylpyrimidine diphosphate + 4-Methyl-5-(2-phosphooxyethyl)thiazole <=> Diphosphate + Thiamin monophosphate (R03223, EC 2.5.1.3). Catalysed by thiamine-phosphate pyrophosphorylase: thiE.
  4-Amino-5-hydroxymethyl-2-methylpyrimidine => 4-Amino-2-methyl-5-(phosphooxymethyl)pyrimidine. ATP + 4-Amino-5-hydroxymethyl-2-methylpyrimidine <=> ADP + 4-Amino-2-methyl-5-(phosphooxymethyl)pyrimidine (R03471, EC 2.7.1.49). Catalysed by hydroxymethylpyrimidine/phosphomethylpyrimidine kinase: thiD.
  5-(2-Hydroxyethyl)-4-methylthiazole => 4-Methyl-5-(2-phosphooxyethyl)thiazole. ATP + 5-(2-Hydroxyethyl)-4-methylthiazole <=> ADP + 4-Methyl-5-(2-phosphooxyethyl)thiazole (R04448, EC 2.7.1.50). Catalysed by hydroxyethylthiazole kinase: thiM (PO771_08295).
  Enzyme N6-(dihydrolipoyl)lysine <=> Enzyme N6-(lipoyl)lysine. Enzyme N6-(dihydrolipoyl)lysine + NAD+ <=> Enzyme N6-(lipoyl)lysine + NADH + H+ (R07618, EC 1.8.1.4). Catalysed by dihydrolipoyl dehydrogenase: lpdA (PO771_04635), lpdA (PO771_13515), lpdA (PO771_16640).
  Pyridoxal <=> Pyridoxal phosphate. ATP + Pyridoxal <=> ADP + Pyridoxal phosphate (R00174, EC 2.7.1.35). Catalysed by pyridoxine kinase: pdxK (PO771_00510).
  L-Methionine => S-Adenosyl-L-methionine. Orthophosphate + Diphosphate + S-Adenosyl-L-methionine <=> ATP + L-Methionine + H2O (R00177, EC 2.5.1.6). Catalysed by S-adenosylmethionine synthetase: metK (PO771_01450).
  Cob(I)alamin => Cobamide coenzyme. ATP + Cob(I)alamin <=> Triphosphate + Cobamide coenzyme (R01492, EC 2.5.1.17). Catalysed by cob(I)alamin adenosyltransferase: cobO.
  Pyridoxine <=> Pyridoxine phosphate. ATP + Pyridoxine <=> ADP + Pyridoxine phosphate (R01909, EC 2.7.1.35). Catalysed by pyridoxine kinase: pdxK.
  Reduced FMN => Dimethylbenzimidazole. Reduced FMN + Oxygen <=> Dimethylbenzimidazole + D-Erythrose 4-phosphate + H2O (R09083, EC 1.13.11.79). Catalysed by 5,6-dimethylbenzimidazole synthase: bluB (PO771_02410).

Other genes on the map:
  folK (PO771_18860): 2-amino-4-hydroxy-6-hydroxymethyldihydropteridine diphosphokinase [K00950; EC 2.7.6.3]

Modules complete in this genome:
  Adenine ribonucleotide biosynthesis, IMP => ADP,ATP (M00049)
  Coenzyme A biosynthesis, pantothenate => CoA (M00120)
  Biotin biosynthesis, pimeloyl-ACP/CoA => biotin (M00123)
  Biotin biosynthesis, BioW pathway, pimelate => pimeloyl-CoA => biotin (M00577)
  Lipoic acid biosynthesis, animals and bacteria, octanoyl-ACP => dihydrolipoyl-H => dihydrolipoyl-E2 (M00883)
  Pyridoxal phosphate biosynthesis, R5P + glyceraldehyde-3P + glutamine => pyridoxal-P (M00916)
